Pathway: Metabolic pathways - Aeromonas hydrophila MX16A (part 3 of 9)
KEGG pathway aaj01100
Organism: Aeromonas hydrophila MX16A (Prokaryotes > Bacteria > other Gammaproteobacteria > Aeromonas)
Projected from a reference pathway through KEGG orthologs, so not all of it need apply to this organism.

Deoxyribonucleotide biosynthesis, ADP/GDP/CDP/UDP => dATP/dGTP/dCTP/dUTP (module M00053, complete in this genome)
7. New starting compound: UDP <=> dUDP. dUDP + Thioredoxin disulfide + H2O <=> Thioredoxin + UDP (R02018, EC 1.17.4.1). Catalysed by ribonucleoside-diphosphate reductase alpha chain: BOQ57_04320, BOQ57_10600; ribonucleoside-diphosphate reductase beta chain: BOQ57_10595.
8. dUDP <=> dUTP. ATP + dUDP <=> ADP + dUTP (R02331, EC 2.7.4.6). Catalysed by nucleoside-diphosphate kinase: BOQ57_08605.

Gluconeogenesis, oxaloacetate => fructose-6P (module M00003, complete in this genome)
1. Oxaloacetate <=> Phosphoenolpyruvate. ATP + Oxaloacetate <=> ADP + Phosphoenolpyruvate + CO2 (R00341, EC 4.1.1.49). Catalysed by phosphoenolpyruvate carboxykinase (ATP): BOQ57_02735.
2. Phosphoenolpyruvate <=> 2-Phospho-D-glycerate. Reaction R00658 (BOQ57_04065), as in step 9 of module M00001.
3. 2-Phospho-D-glycerate <=> 3-Phospho-D-glycerate. Reaction R01518 (BOQ57_01360), as in step 8 of module M00001.
4. 3-Phospho-D-glycerate <=> 3-Phospho-D-glyceroyl phosphate. Reaction R01512 (BOQ57_03865), as in step 7 of module M00001.
5. 3-Phospho-D-glyceroyl phosphate <=> D-Glyceraldehyde 3-phosphate. Reaction R01061 (BOQ57_17215, BOQ57_18880), as in step 6 of module M00001.
6. D-Glyceraldehyde 3-phosphate <=> Glycerone phosphate. Reaction R01015 (BOQ57_10355, BOQ57_16940), as in step 5 of module M00001.
7. Glycerone phosphate + D-Glyceraldehyde 3-phosphate <=> D-Fructose 1,6-bisphosphate. Reaction R01068 (BOQ57_03870), as in step 4 of module M00001.
8. D-Fructose 1,6-bisphosphate <=> D-Fructose 6-phosphate. D-Fructose 1,6-bisphosphate + H2O <=> D-Fructose 6-phosphate + Orthophosphate (R00762, EC 3.1.3.11). Catalysed by fructose-1,6-bisphosphatase II: BOQ57_02240; fructose-1,6-bisphosphatase I: BOQ57_12480.

Siroheme biosynthesis, glutamyl-tRNA => siroheme (module M00846, complete in this genome)
1. L-Glutamyl-tRNA(Glu) <=> (S)-4-Amino-5-oxopentanoate. Reaction R04109 (BOQ57_16140), as in step 2 of module M00121.
2. (S)-4-Amino-5-oxopentanoate <=> 5-Aminolevulinate. Reaction R02272 (BOQ57_18385), as in step 3 of module M00121.
3. 5-Aminolevulinate <=> Porphobilinogen. Reaction R00036 (BOQ57_00295), as in step 4 of module M00121.
4. Porphobilinogen <=> Hydroxymethylbilane. Reaction R00084 (BOQ57_02265), as in step 5 of module M00121.
5. Hydroxymethylbilane <=> Uroporphyrinogen III. Reaction R03165 (BOQ57_02260), as in step 6 of module M00121.
6. Uroporphyrinogen III <=> Precorrin 2. 2 S-Adenosyl-L-methionine + Uroporphyrinogen III <=> 2 S-Adenosyl-L-homocysteine + Precorrin 2 (R03194, EC 2.1.1.107). Catalysed by uroporphyrin-III C-methyltransferase / precorrin-2 dehydrogenase / sirohydrochlorin ferrochelatase: BOQ57_13210, BOQ57_18635, BOQ57_21475; uroporphyrin-III C-methyltransferase: BOQ57_17470; uroporphyrin-III C-methyltransferase: BOQ57_02255.
7. Precorrin 2 <=> Sirohydrochlorin. Precorrin 2 + NAD+ <=> Sirohydrochlorin + NADH + H+ (R03947, EC 1.3.1.76). Catalysed by uroporphyrin-III C-methyltransferase / precorrin-2 dehydrogenase / sirohydrochlorin ferrochelatase: BOQ57_13210, BOQ57_18635, BOQ57_21475.
8. Sirohydrochlorin <=> Siroheme. Siroheme + 2 H+ <=> Fe2+ + Sirohydrochlorin (R02864, EC 4.99.1.4). Catalysed by uroporphyrin-III C-methyltransferase / precorrin-2 dehydrogenase / sirohydrochlorin ferrochelatase: BOQ57_13210, BOQ57_18635, BOQ57_21475.

Ubiquinone biosynthesis, O2-independent, prokaryotes, chorismate (+ polyprenyl-PP) => ubiquinol (module M00989, complete in this genome)
1. Chorismate <=> 4-Hydroxybenzoate. Reaction R01302 (BOQ57_00760), as in step 1 of module M00117.
2. 4-Hydroxybenzoate + all-trans-Polyprenyl diphosphate <=> 4-Hydroxy-3-polyprenylbenzoate. Reaction R05000 (BOQ57_00765), as in step 2 of module M00117.
3. 4-Hydroxy-3-polyprenylbenzoate <=> 2-Polyprenylphenol. Reaction R04985 (BOQ57_00345, BOQ57_18530), as in step 3 of module M00117.
4. 2-Polyprenylphenol <=> 2-Polyprenyl-6-hydroxyphenol. 2-Polyprenylphenol + Prephenate + Acceptor <=> 2-Polyprenyl-6-hydroxyphenol + Phenylpyruvate + CO2 + Reduced acceptor (R13439, EC 1.97.1.15). Catalysed by 2-(all-trans-polyprenyl)phenol 6-hydroxylase (prephenate) UbiU: BOQ57_08540; 2-(all-trans-polyprenyl)phenol 6-hydroxylase (prephenate) UbiV: BOQ57_08535.
5. 2-Polyprenyl-6-hydroxyphenol <=> 2-Polyprenyl-6-methoxyphenol. Reaction R08769 (BOQ57_10610), as in step 5 of module M00117.
6. 2-Polyprenyl-6-methoxyphenol <=> 2-Methoxy-6-all-trans-polyprenyl-1,4-benzoquinol. 2-Polyprenyl-6-methoxyphenol + Prephenate + Acceptor <=> 2-Methoxy-6-all-trans-polyprenyl-1,4-benzoquinol + Phenylpyruvate + CO2 + Reduced acceptor (R13440, EC 1.97.1.15). Catalysed by 2-(all-trans-polyprenyl)phenol 6-hydroxylase (prephenate) UbiU: BOQ57_08540; 2-(all-trans-polyprenyl)phenol 6-hydroxylase (prephenate) UbiV: BOQ57_08535.
7. 2-Methoxy-6-all-trans-polyprenyl-1,4-benzoquinol <=> 5-Methoxy-2-methyl-3-(all-trans-polyprenyl)benzene-1,4-diol. Reaction R09737 (BOQ57_00260), as in step 7 of module M00117.
8. 5-Methoxy-2-methyl-3-(all-trans-polyprenyl)benzene-1,4-diol <=> 3-Demethylubiquinol. 5-Methoxy-2-methyl-3-(all-trans-polyprenyl)benzene-1,4-diol + Prephenate + Acceptor <=> 3-Demethylubiquinol + Phenylpyruvate + CO2 + Reduced acceptor (R13441, EC 1.97.1.15). Catalysed by 2-(all-trans-polyprenyl)phenol 6-hydroxylase (prephenate) UbiU: BOQ57_08540; 2-(all-trans-polyprenyl)phenol 6-hydroxylase (prephenate) UbiV: BOQ57_08535.
9. 3-Demethylubiquinol <=> Ubiquinol. Reaction R12657 (BOQ57_10610), as in step 9 of module M00117.

Shikimate pathway, phosphoenolpyruvate + erythrose-4P => chorismate (module M00022, complete in this genome)
1. Phosphoenolpyruvate + D-Erythrose 4-phosphate <=> 2-Dehydro-3-deoxy-D-arabino-heptonate 7-phosphate. Phosphoenolpyruvate + D-Erythrose 4-phosphate + H2O <=> 2-Dehydro-3-deoxy-D-arabino-heptonate 7-phosphate + Orthophosphate (R01826, EC 2.5.1.54). Catalysed by 3-deoxy-7-phosphoheptulonate synthase: BOQ57_08040, BOQ57_12590, BOQ57_14040, BOQ57_15345.
2. 2-Dehydro-3-deoxy-D-arabino-heptonate 7-phosphate <=> 3-Dehydroquinate. 2-Dehydro-3-deoxy-D-arabino-heptonate 7-phosphate <=> 3-Dehydroquinate + Orthophosphate (R03083, EC 4.2.3.4). Catalysed by 3-dehydroquinate synthase: BOQ57_16345.
3. 3-Dehydroquinate <=> 3-Dehydroshikimate. 3-Dehydroquinate <=> 3-Dehydroshikimate + H2O (R03084, EC 4.2.1.10). Catalysed by 3-dehydroquinate dehydratase II: BOQ57_17125.
4. 3-Dehydroshikimate <=> Shikimate. Shikimate + NADP+ <=> 3-Dehydroshikimate + NADPH + H+ (R02413, EC 1.1.1.25). Catalysed by shikimate dehydrogenase: BOQ57_01215.
5. Shikimate <=> Shikimate 3-phosphate. ATP + Shikimate <=> ADP + Shikimate 3-phosphate (R02412, EC 2.7.1.71). Catalysed by shikimate kinase: BOQ57_16350.
6. Shikimate 3-phosphate <=> 5-O-(1-Carboxyvinyl)-3-phosphoshikimate. Phosphoenolpyruvate + Shikimate 3-phosphate <=> Orthophosphate + 5-O-(1-Carboxyvinyl)-3-phosphoshikimate (R03460, EC 2.5.1.19). Catalysed by 3-phosphoshikimate 1-carboxyvinyltransferase: BOQ57_12595.
7. 5-O-(1-Carboxyvinyl)-3-phosphoshikimate <=> Chorismate. 5-O-(1-Carboxyvinyl)-3-phosphoshikimate <=> Chorismate + Orthophosphate (R01714, EC 4.2.3.5). Catalysed by chorismate synthase: BOQ57_10490.

Pyridoxal phosphate biosynthesis, erythrose-4P => pyridoxal-P (module M00124, complete in this genome)
1. D-Erythrose 4-phosphate <=> 4-Phospho-D-erythronate. D-Erythrose 4-phosphate + NAD+ + H2O <=> 4-Phospho-D-erythronate + NADH + H+ (R01825, EC 1.2.1.72). Catalysed by D-erythrose 4-phosphate dehydrogenase: BOQ57_03860.
2. 4-Phospho-D-erythronate <=> 2-Oxo-3-hydroxy-4-phosphobutanoate. 4-Phospho-D-erythronate + NAD+ <=> 2-Oxo-3-hydroxy-4-phosphobutanoate + NADH + H+ (R04210, EC 1.1.1.290). Catalysed by erythronate-4-phosphate dehydrogenase: BOQ57_13740.
3. 2-Oxo-3-hydroxy-4-phosphobutanoate <=> O-Phospho-4-hydroxy-L-threonine. O-Phospho-4-hydroxy-L-threonine + 2-Oxoglutarate <=> 2-Oxo-3-hydroxy-4-phosphobutanoate + L-Glutamate (R05085, EC 2.6.1.52). Catalysed by phosphoserine aminotransferase: BOQ57_12600.
4. O-Phospho-4-hydroxy-L-threonine <=> 2-Amino-3-oxo-4-phosphonooxybutyrate. O-Phospho-4-hydroxy-L-threonine + NAD+ <=> 2-Amino-3-oxo-4-phosphonooxybutyrate + NADH + H+ (R05681, EC 1.1.1.262). Catalysed by 4-hydroxythreonine-4-phosphate dehydrogenase: BOQ57_04670.
5. 2-Amino-3-oxo-4-phosphonooxybutyrate <=> 3-Amino-2-oxopropyl phosphate. 2-Amino-3-oxo-4-phosphonooxybutyrate <=> 3-Amino-2-oxopropyl phosphate + CO2 (R07406, EC 1.1.1.262). Catalysed by 4-hydroxythreonine-4-phosphate dehydrogenase: BOQ57_04670.
6. 3-Amino-2-oxopropyl phosphate <=> Pyridoxine phosphate. 3-Amino-2-oxopropyl phosphate + 1-Deoxy-D-xylulose 5-phosphate <=> Pyridoxine phosphate + Orthophosphate + 2 H2O (R05838, EC 2.6.99.2). Catalysed by pyridoxine 5-phosphate synthase: BOQ57_03975.
7. Pyridoxine phosphate <=> Pyridoxal phosphate. Pyridoxine phosphate + Oxygen <=> Hydrogen peroxide + Pyridoxal phosphate (R00278, EC 1.4.3.5). Catalysed by pyridoxamine 5'-phosphate oxidase: BOQ57_06860.

UDP-MurNAc biosynthesis, Fru-6P => UDP-MurNAc (module M00995, complete in this genome)
1. D-Fructose 6-phosphate <=> D-Glucosamine 6-phosphate. L-Glutamine + D-Fructose 6-phosphate <=> L-Glutamate + D-Glucosamine 6-phosphate (R00768, EC 2.6.1.16). Catalysed by glutamine---fructose-6-phosphate transaminase (isomerizing): BOQ57_00175.
2. D-Glucosamine 6-phosphate <=> alpha-D-Glucosamine 1-phosphate. alpha-D-Glucosamine 1-phosphate <=> D-Glucosamine 6-phosphate (R02060, EC 5.4.2.10). Catalysed by phosphoglucosamine mutase: BOQ57_16945.
3. alpha-D-Glucosamine 1-phosphate <=> N-Acetyl-alpha-D-glucosamine 1-phosphate. Acetyl-CoA + alpha-D-Glucosamine 1-phosphate <=> CoA + N-Acetyl-alpha-D-glucosamine 1-phosphate (R05332, EC 2.3.1.157). Catalysed by bifunctional UDP-N-acetylglucosamine pyrophosphorylase / glucosamine-1-phosphate N-acetyltransferase: BOQ57_00145.
4. N-Acetyl-alpha-D-glucosamine 1-phosphate <=> UDP-N-acetyl-alpha-D-glucosamine. UTP + N-Acetyl-alpha-D-glucosamine 1-phosphate <=> Diphosphate + UDP-N-acetyl-alpha-D-glucosamine (R00416, EC 2.7.7.23). Catalysed by bifunctional UDP-N-acetylglucosamine pyrophosphorylase / glucosamine-1-phosphate N-acetyltransferase: BOQ57_00145.
5. UDP-N-acetyl-alpha-D-glucosamine <=> UDP-N-acetyl-3-(1-carboxyvinyl)-D-glucosamine. Phosphoenolpyruvate + UDP-N-acetyl-alpha-D-glucosamine <=> UDP-N-acetyl-3-(1-carboxyvinyl)-D-glucosamine + Orthophosphate (R00660, EC 2.5.1.7). Catalysed by UDP-N-acetylglucosamine 1-carboxyvinyltransferase: BOQ57_20530.
6. UDP-N-acetyl-3-(1-carboxyvinyl)-D-glucosamine <=> UDP-N-acetylmuramate. UDP-N-acetylmuramate + NAD+ <=> UDP-N-acetyl-3-(1-carboxyvinyl)-D-glucosamine + NADH + H+ (R03191, EC 1.3.1.98). Catalysed by UDP-N-acetylmuramate dehydrogenase: BOQ57_21060. Alternatively: UDP-N-acetylmuramate + NADP+ <=> UDP-N-acetyl-3-(1-carboxyvinyl)-D-glucosamine + NADPH + H+ (R03192, EC 1.3.1.98). Catalysed by UDP-N-acetylmuramate dehydrogenase: BOQ57_21060.

Methylcitrate cycle (module M00982, complete in this genome)
1. Oxaloacetate + Propanoyl-CoA <=> 2-Methylcitrate. 2-Methylcitrate + CoA <=> Propanoyl-CoA + Oxaloacetate + H2O (R00931, EC 2.3.3.5). Catalysed by 2-methylcitrate synthase: BOQ57_10985.
2. 2-Methylcitrate <=> 2-Methyl-trans-aconitate. Reaction R11263. No gene is listed for this step.
3. 2-Methyl-trans-aconitate <=> (Z)-But-2-ene-1,2,3-tricarboxylate. Reaction R11264. No gene is listed for this step.
Alternative to steps 2-3: 2-Methylcitrate <=> (Z)-But-2-ene-1,2,3-tricarboxylate. 2-Methylcitrate <=> (Z)-But-2-ene-1,2,3-tricarboxylate + H2O (R04424, EC 4.2.1.79). Catalysed by 2-methylcitrate dehydratase: BOQ57_10980.
4. (Z)-But-2-ene-1,2,3-tricarboxylate <=> (2S,3R)-3-Hydroxybutane-1,2,3-tricarboxylate. (2S,3R)-3-Hydroxybutane-1,2,3-tricarboxylate <=> (Z)-But-2-ene-1,2,3-tricarboxylate + H2O (R04425, EC 4.2.1.99). Catalysed by aconitate hydratase 2 / 2-methylisocitrate dehydratase: BOQ57_20125.
5. (2S,3R)-3-Hydroxybutane-1,2,3-tricarboxylate <=> Succinate. (2S,3R)-3-Hydroxybutane-1,2,3-tricarboxylate <=> Pyruvate + Succinate (R00409, EC 4.1.3.30). Catalysed by isocitrate/methylisocitrate lyase: BOQ57_14455; methylisocitrate lyase: BOQ57_10990.
6. Succinate <=> Fumarate. Reaction R02164 (BOQ57_09705, BOQ57_09710, BOQ57_09695, BOQ57_09700, BOQ57_16445, BOQ57_16450, BOQ57_16455, BOQ57_16460), as in step 8 of module M00009.
7. Fumarate <=> (S)-Malate. Reaction R01082 (BOQ57_10100, BOQ57_16865), as in step 9 of module M00009.
8. (S)-Malate <=> Oxaloacetate. Reaction R00342 (BOQ57_03220), as in step 10 of module M00009.

Tryptophan biosynthesis, chorismate => tryptophan (module M00023, complete in this genome)
1. Chorismate <=> Anthranilate. Chorismate + Ammonia <=> Anthranilate + Pyruvate + H2O (R00985, EC 4.1.3.27). Catalysed by anthranilate synthase component I: BOQ57_14995; anthranilate synthase component II: BOQ57_15000. Alternatively: Chorismate + L-Glutamine <=> Anthranilate + Pyruvate + L-Glutamate (R00986, EC 4.1.3.27). Catalysed by anthranilate synthase component I: BOQ57_14995; anthranilate synthase component II: BOQ57_15000.
2. Anthranilate <=> N-(5-Phospho-D-ribosyl)anthranilate. N-(5-Phospho-D-ribosyl)anthranilate + Diphosphate <=> Anthranilate + 5-Phospho-alpha-D-ribose 1-diphosphate (R01073, EC 2.4.2.18). Catalysed by anthranilate phosphoribosyltransferase: BOQ57_15005.
3. N-(5-Phospho-D-ribosyl)anthranilate <=> 1-(2-Carboxyphenylamino)-1-deoxy-D-ribulose 5-phosphate (R03509, EC 5.3.1.24). Catalysed by indole-3-glycerol phosphate synthase / phosphoribosylanthranilate isomerase: BOQ57_15010.
4. 1-(2-Carboxyphenylamino)-1-deoxy-D-ribulose 5-phosphate <=> Indoleglycerol phosphate. 1-(2-Carboxyphenylamino)-1-deoxy-D-ribulose 5-phosphate <=> Indoleglycerol phosphate + CO2 + H2O (R03508, EC 4.1.1.48). Catalysed by indole-3-glycerol phosphate synthase / phosphoribosylanthranilate isomerase: BOQ57_15010.
5. Indoleglycerol phosphate <=> L-Tryptophan. L-Serine + Indoleglycerol phosphate <=> L-Tryptophan + D-Glyceraldehyde 3-phosphate + H2O (R02722, EC 4.2.1.20). Catalysed by tryptophan synthase alpha chain: BOQ57_15020; tryptophan synthase beta chain: BOQ57_15015.

De novo pyrimidine biosynthesis, glutamine (+ PRPP) => UMP (module M00051, complete in this genome)
1. L-Glutamine <=> Carbamoyl phosphate. 2 ATP + L-Glutamine + HCO3- + H2O <=> 2 ADP + Orthophosphate + L-Glutamate + Carbamoyl phosphate (R00575, EC 6.3.5.5). Catalysed by carbamoyl-phosphate synthase large subunit: BOQ57_14000; carbamoyl-phosphate synthase small subunit: BOQ57_14005.
2. Carbamoyl phosphate <=> N-Carbamoyl-L-aspartate. Carbamoyl phosphate + L-Aspartate <=> Orthophosphate + N-Carbamoyl-L-aspartate (R01397, EC 2.1.3.2). Catalysed by aspartate carbamoyltransferase catalytic subunit: BOQ57_21285; aspartate carbamoyltransferase regulatory subunit: BOQ57_21290.
3. N-Carbamoyl-L-aspartate <=> (S)-Dihydroorotate. (S)-Dihydroorotate + H2O <=> N-Carbamoyl-L-aspartate (R01993, EC 3.5.2.3). Catalysed by dihydroorotase: BOQ57_13330, BOQ57_20430.
4. (S)-Dihydroorotate <=> Orotate. (S)-Dihydroorotate + Quinone <=> Orotate + Hydroquinone (R01868, EC 1.3.5.2). Catalysed by dihydroorotate dehydrogenase: BOQ57_10830.
5. Orotate + 5-Phospho-alpha-D-ribose 1-diphosphate <=> Orotidine 5'-phosphate. Orotidine 5'-phosphate + Diphosphate <=> Orotate + 5-Phospho-alpha-D-ribose 1-diphosphate (R01870, EC 2.4.2.10). Catalysed by orotate phosphoribosyltransferase: BOQ57_21780.
6. Orotidine 5'-phosphate <=> UMP. Orotidine 5'-phosphate <=> UMP + CO2 (R00965, EC 4.1.1.23). Catalysed by orotidine-5'-phosphate decarboxylase: BOQ57_08895.

Glyoxylate cycle (module M00012, complete in this genome)
1. Acetyl-CoA + Oxaloacetate <=> Citrate. Reaction R00351 (BOQ57_09690, BOQ57_10985), as in step 1 of module M00009.
2. Citrate <=> cis-Aconitate. Reaction R01325 (BOQ57_20125), as in step 2 of module M00009.
3. cis-Aconitate <=> Isocitrate. Reaction R01900 (BOQ57_20125), as in step 2 of module M00009.
4. Isocitrate <=> Glyoxylate. Isocitrate <=> Succinate + Glyoxylate (R00479, EC 4.1.3.1). Catalysed by isocitrate/methylisocitrate lyase: BOQ57_14455.
5. Acetyl-CoA + Glyoxylate <=> (S)-Malate. (S)-Malate + CoA <=> Acetyl-CoA + H2O + Glyoxylate (R00472, EC 2.3.3.9). Catalysed by malate synthase: BOQ57_14450.
6. (S)-Malate <=> Oxaloacetate. Reaction R00342 (BOQ57_03220), as in step 10 of module M00009.

Und-P-alpha-L-Ara4N biosynthesis, UDP-Glc => UDP-L-Ara4FN => Und-P-alpha-L-Ara4N (module M00761, complete in this genome)
1. UDP-glucose <=> UDP-glucuronate. UDP-glucose + H2O + 2 NAD+ <=> UDP-glucuronate + 2 NADH + 2 H+ (R00286, EC 1.1.1.22). Catalysed by UDPglucose 6-dehydrogenase: BOQ57_04930.
2. UDP-glucuronate <=> UDP-L-Ara4O. UDP-glucuronate + NAD+ <=> UDP-L-Ara4O + CO2 + NADH + H+ (R07658, EC 1.1.1.305). Catalysed by UDP-4-amino-4-deoxy-L-arabinose formyltransferase / UDP-glucuronic acid dehydrogenase (UDP-4-keto-hexauronic acid decarboxylating): BOQ57_04915.
3. UDP-L-Ara4O <=> UDP-L-Ara4N. UDP-L-Ara4O + L-Glutamate <=> UDP-L-Ara4N + 2-Oxoglutarate (R07659, EC 2.6.1.87). Catalysed by UDP-4-amino-4-deoxy-L-arabinose-oxoglutarate aminotransferase: BOQ57_04925.
4. UDP-L-Ara4N <=> UDP-L-Ara4FN. 10-Formyltetrahydrofolate + UDP-L-Ara4N <=> Tetrahydrofolate + UDP-L-Ara4FN (R07660, EC 2.1.2.13). Catalysed by UDP-4-amino-4-deoxy-L-arabinose formyltransferase / UDP-glucuronic acid dehydrogenase (UDP-4-keto-hexauronic acid decarboxylating): BOQ57_04915.
5. UDP-L-Ara4FN <=> Undecaprenyl phosphate alpha-L-Ara4FN. UDP-L-Ara4FN + di-trans,poly-cis-Undecaprenyl phosphate <=> Undecaprenyl phosphate alpha-L-Ara4FN + UDP (R07661, EC 2.4.2.53). Catalysed by undecaprenyl-phosphate 4-deoxy-4-formamido-L-arabinose transferase: BOQ57_04920.
6. Undecaprenyl phosphate alpha-L-Ara4FN <=> Undecaprenyl phosphate alpha-L-Ara4N. Undecaprenyl phosphate alpha-L-Ara4FN + H2O <=> Undecaprenyl phosphate alpha-L-Ara4N + Formate (R07662, EC 3.5.1.-). Catalysed by undecaprenyl phosphate-alpha-L-ara4FN deformylase: BOQ57_04910.

Pyrimidine deoxyribonucleotide biosynthesis, UDP => dTTP (module M00938, complete in this genome)
1. UDP <=> dUDP. Reaction R02018 (BOQ57_04320, BOQ57_10600, BOQ57_10595), as in step 7 of module M00053.
2. dUDP <=> dUTP. Reaction R02331 (BOQ57_08605), as in step 8 of module M00053.
3. dUTP <=> dUMP. dUTP + H2O <=> dUMP + Diphosphate (R02100, EC 3.6.1.23). Catalysed by dUTP diphosphatase: BOQ57_00660.
4. dUMP <=> dTMP. dUMP + 5,10-Methylenetetrahydrofolate <=> Dihydrofolate + dTMP (R02101, EC 2.1.1.45). Catalysed by thymidylate synthase: BOQ57_03310.
5. dTMP <=> dTDP. ATP + dTMP <=> ADP + dTDP (R02094, EC 2.7.4.9). Catalysed by dTMP kinase: BOQ57_11035.
6. dTDP <=> dTTP. ATP + dTDP <=> ADP + dTTP (R02093, EC 2.7.4.6). Catalysed by nucleoside-diphosphate kinase: BOQ57_08605.

Adenine ribonucleotide degradation, AMP => Urate (module M00958, complete in this genome)
1. AMP <=> IMP. Reaction R00181. No gene is listed for this step.
2. IMP <=> Inosine. IMP + H2O <=> Inosine + Orthophosphate (R01126, EC 3.1.3.5, 3.1.3.-). Catalysed by 5'-nucleotidase: BOQ57_09655, BOQ57_16165; 5'-nucleotidase: BOQ57_13590; 5'/3'-nucleotidase: BOQ57_04090; 5'-nucleotidase / UDP-sugar diphosphatase: BOQ57_05005; GMP/IMP 5'-nucleotidase: BOQ57_02820.
3. From the substrate of step 1: AMP <=> Adenosine. AMP + H2O <=> Adenosine + Orthophosphate (R00183, EC 3.1.3.5). Catalysed by 5'-nucleotidase: BOQ57_09655, BOQ57_16165; 5'-nucleotidase: BOQ57_13590; 5'/3'-nucleotidase: BOQ57_04090; 5'-nucleotidase / UDP-sugar diphosphatase: BOQ57_05005.
4. Adenosine <=> Inosine. Adenosine + H2O <=> Inosine + Ammonia (R01560, EC 3.5.4.4). Catalysed by adenosine deaminase: BOQ57_01255; purine-nucleoside/S-methyl-5'-thioadenosine phosphorylase / adenosine deaminase: BOQ57_21205.
5. Inosine <=> Hypoxanthine. Inosine + Orthophosphate <=> Hypoxanthine + alpha-D-Ribose 1-phosphate (R01863, EC 2.4.2.1). Catalysed by purine-nucleoside phosphorylase: BOQ57_04750; purine-nucleoside phosphorylase: BOQ57_15435, BOQ57_19220; purine-nucleoside/S-methyl-5'-thioadenosine phosphorylase / adenosine deaminase: BOQ57_21205; purine/pyrimidine-nucleoside phosphorylase: BOQ57_11945.
6. Hypoxanthine <=> Xanthine. Hypoxanthine + NAD+ + H2O <=> Xanthine + NADH + H+ (R01768, EC 1.17.1.4). Catalysed by xanthine dehydrogenase molybdenum-binding subunit: BOQ57_11760; xanthine dehydrogenase FAD-binding subunit: BOQ57_11755; xanthine dehydrogenase iron-sulfur-binding subunit: BOQ57_11750.
7. Xanthine <=> Urate. Xanthine + NAD+ + H2O <=> Urate + NADH + H+ (R02103, EC 1.17.1.4). Catalysed by xanthine dehydrogenase molybdenum-binding subunit: BOQ57_11760; xanthine dehydrogenase FAD-binding subunit: BOQ57_11755; xanthine dehydrogenase iron-sulfur-binding subunit: BOQ57_11750.

Ornithine biosynthesis, glutamate => ornithine (module M00028, complete in this genome)
1. L-Glutamate <=> N-Acetyl-L-glutamate. Acetyl-CoA + L-Glutamate <=> CoA + N-Acetyl-L-glutamate (R00259, EC 2.3.1.1). Catalysed by amino-acid N-acetyltransferase: BOQ57_13160.
2. N-Acetyl-L-glutamate <=> N-Acetyl-L-glutamate 5-phosphate. ATP + N-Acetyl-L-glutamate <=> ADP + N-Acetyl-L-glutamate 5-phosphate (R02649, EC 2.7.2.8). Catalysed by acetylglutamate kinase: BOQ57_02880.
3. N-Acetyl-L-glutamate 5-phosphate <=> N-Acetyl-L-glutamate 5-semialdehyde. N-Acetyl-L-glutamate 5-semialdehyde + Orthophosphate + NADP+ <=> N-Acetyl-L-glutamate 5-phosphate + NADPH + H+ (R03443, EC 1.2.1.38). Catalysed by N-acetyl-gamma-glutamyl-phosphate reductase: BOQ57_02875.
4. N-Acetyl-L-glutamate 5-semialdehyde <=> N-Acetylornithine. N-Acetylornithine + 2-Oxoglutarate <=> N-Acetyl-L-glutamate 5-semialdehyde + L-Glutamate (R02283, EC 2.6.1.11). Catalysed by acetylornithine/N-succinyldiaminopimelate aminotransferase: BOQ57_16305.
5. N-Acetylornithine <=> L-Ornithine. N-Acetylornithine + H2O <=> Acetate + L-Ornithine (R00669, EC 3.5.1.16). Catalysed by acetylornithine deacetylase: BOQ57_02870.

Guanine ribonucleotide biosynthesis, IMP => GDP,GTP (module M00050, complete in this genome)
1. IMP <=> Xanthosine 5'-phosphate. IMP + NAD+ + H2O <=> Xanthosine 5'-phosphate + NADH + H+ (R01130, EC 1.1.1.205). Catalysed by IMP dehydrogenase: BOQ57_12545.
2. Xanthosine 5'-phosphate <=> GMP. ATP + Xanthosine 5'-phosphate + Ammonia <=> AMP + Diphosphate + GMP (R01230, EC 6.3.5.2). Catalysed by GMP synthase (glutamine-hydrolysing): BOQ57_12540. Alternatively: ATP + Xanthosine 5'-phosphate + L-Glutamine + H2O <=> AMP + Diphosphate + GMP + L-Glutamate (R01231, EC 6.3.5.2). Catalysed by GMP synthase (glutamine-hydrolysing): BOQ57_12540.
3. GMP <=> GDP. ATP + GMP <=> ADP + GDP (R00332, EC 2.7.4.8). Catalysed by guanylate kinase: BOQ57_22075.
4. GDP <=> GTP. ATP + GDP <=> ADP + GTP (R00330, EC 2.7.4.6). Catalysed by nucleoside-diphosphate kinase: BOQ57_08605.

Pyrimidine ribonucleotide biosynthesis, UMP => UDP/UTP,CDP/CTP (module M00052, complete in this genome)
1. UMP <=> UDP. ATP + UMP <=> ADP + UDP (R00158, EC 2.7.4.22). Catalysed by uridylate kinase: BOQ57_05705.
2. UDP <=> UTP. ATP + UDP <=> ADP + UTP (R00156, EC 2.7.4.6). Catalysed by nucleoside-diphosphate kinase: BOQ57_08605.
3. UTP <=> CTP. ATP + UTP + Ammonia <=> ADP + Orthophosphate + CTP (R00571, EC 6.3.4.2). Catalysed by CTP synthase: BOQ57_04060. Alternatively: ATP + UTP + L-Glutamine + H2O <=> ADP + Orthophosphate + CTP + L-Glutamate (R00573, EC 6.3.4.2). Catalysed by CTP synthase: BOQ57_04060.
4. CTP <=> CDP. ATP + CDP <=> ADP + CTP (R00570, EC 2.7.4.6). Catalysed by nucleoside-diphosphate kinase: BOQ57_08605.

ADP-LDmanHep biosynthesis, sedoheptulose-7P => ADP-LDmanHep (module M00064, complete in this genome)
1. Sedoheptulose 7-phosphate <=> D-glycero-beta-D-manno-Heptose 7-phosphate (R05645, EC 5.3.1.28). Catalysed by D-sedoheptulose 7-phosphate isomerase: BOQ57_07625.
2. D-glycero-beta-D-manno-Heptose 7-phosphate <=> D-glycero-beta-D-manno-Heptose 1,7-bisphosphate. ATP + D-glycero-beta-D-manno-Heptose 7-phosphate <=> ADP + D-glycero-beta-D-manno-Heptose 1,7-bisphosphate (R05646, EC 2.7.1.167). Catalysed by D-beta-D-heptose 7-phosphate kinase / D-beta-D-heptose 1-phosphate adenosyltransferase: BOQ57_19675.
3. D-glycero-beta-D-manno-Heptose 1,7-bisphosphate <=> D-glycero-beta-D-manno-Heptose 1-phosphate. D-glycero-beta-D-manno-Heptose 1,7-bisphosphate + H2O <=> D-glycero-beta-D-manno-Heptose 1-phosphate + Orthophosphate (R05647, EC 3.1.3.82). Catalysed by D-glycero-D-manno-heptose 1,7-bisphosphate phosphatase: BOQ57_20940.
4. D-glycero-beta-D-manno-Heptose 1-phosphate <=> ADP-D-glycero-beta-D-manno-heptose. ATP + D-glycero-beta-D-manno-Heptose 1-phosphate <=> Diphosphate + ADP-D-glycero-beta-D-manno-heptose (R05644, EC 2.7.7.70). Catalysed by D-beta-D-heptose 7-phosphate kinase / D-beta-D-heptose 1-phosphate adenosyltransferase: BOQ57_19675.
5. ADP-D-glycero-beta-D-manno-heptose <=> ADP-L-glycero-beta-D-manno-heptose (R05176, EC 5.1.3.20). Catalysed by ADP-L-glycero-D-manno-heptose 6-epimerase: BOQ57_21825.

Tyrosine degradation, tyrosine => homogentisate (module M00044, complete in this genome)
1. L-Tyrosine <=> 3-(4-Hydroxyphenyl)pyruvate. L-Tyrosine + 2-Oxoglutarate <=> 3-(4-Hydroxyphenyl)pyruvate + L-Glutamate (R00734, EC 2.6.1.1, 2.6.1.57, 2.6.1.9). Catalysed by aspartate aminotransferase: BOQ57_14290; histidinol-phosphate aminotransferase: BOQ57_11680; aromatic-amino-acid transaminase: BOQ57_03040.
2. 3-(4-Hydroxyphenyl)pyruvate <=> Homogentisate. 3-(4-Hydroxyphenyl)pyruvate + Oxygen <=> Homogentisate + CO2 (R02521, EC 1.13.11.27). Catalysed by 4-hydroxyphenylpyruvate dioxygenase: BOQ57_13635.
3. Homogentisate <=> 4-Maleylacetoacetate. Homogentisate + Oxygen <=> 4-Maleylacetoacetate (R02519, EC 1.13.11.5). Catalysed by homogentisate 1,2-dioxygenase: BOQ57_13630.
4. 4-Maleylacetoacetate <=> 4-Fumarylacetoacetate (R03181, EC 5.2.1.2). Catalysed by maleylacetoacetate isomerase: BOQ57_13620.
5. 4-Fumarylacetoacetate <=> Acetoacetate + Fumarate. Acetoacetate + Fumarate <=> 4-Fumarylacetoacetate + H2O (R01364, EC 3.7.1.2). Catalysed by fumarylacetoacetate (FAA) hydrolase: BOQ57_13625.

NAD biosynthesis, aspartate => quinolinate => NAD (module M00115, complete in this genome)
1. L-Aspartate <=> Iminoaspartate. L-Aspartate + Oxygen <=> Iminoaspartate + Hydrogen peroxide (R00481, EC 1.4.3.16). Catalysed by L-aspartate oxidase: BOQ57_03925.
2. Iminoaspartate <=> Quinolinate. Quinolinate + 2 H2O + Orthophosphate <=> Iminoaspartate + Glycerone phosphate (R04292, EC 2.5.1.72). Catalysed by quinolinate synthase: BOQ57_18890.
3. Quinolinate <=> Nicotinate D-ribonucleotide. Nicotinate D-ribonucleotide + Diphosphate + CO2 <=> Quinolinate + 5-Phospho-alpha-D-ribose 1-diphosphate (R03348, EC 2.4.2.19). Catalysed by nicotinate-nucleotide pyrophosphorylase (carboxylating): BOQ57_20180.
4. Nicotinate D-ribonucleotide <=> Deamino-NAD+. ATP + Nicotinate D-ribonucleotide <=> Diphosphate + Deamino-NAD+ (R03005, EC 2.7.7.18). Catalysed by nicotinate-nucleotide adenylyltransferase: BOQ57_16655.
5. Deamino-NAD+ <=> NAD+. ATP + Deamino-NAD+ + L-Glutamine + H2O <=> AMP + Diphosphate + NAD+ + L-Glutamate (R00257, EC 6.3.5.1). Catalysed by NAD+ synthase (glutamine-hydrolysing): BOQ57_03420.

Pentose phosphate pathway, non-oxidative phase, fructose-6P => ribose-5P (module M00007, complete in this genome)
1. D-Fructose 6-phosphate + D-Glyceraldehyde 3-phosphate <=> D-Erythrose 4-phosphate + D-Xylulose 5-phosphate (R01067, EC 2.2.1.1). Catalysed by transketolase: BOQ57_15995.
2. D-Erythrose 4-phosphate + D-Fructose 6-phosphate <=> Sedoheptulose 7-phosphate + D-Glyceraldehyde 3-phosphate. Sedoheptulose 7-phosphate + D-Glyceraldehyde 3-phosphate <=> D-Erythrose 4-phosphate + D-Fructose 6-phosphate (R08575, EC 2.2.1.2). Catalysed by transaldolase: BOQ57_16085.
3. Sedoheptulose 7-phosphate + D-Glyceraldehyde 3-phosphate <=> D-Ribose 5-phosphate + D-Xylulose 5-phosphate (R01641, EC 2.2.1.1). Catalysed by transketolase: BOQ57_15995.
4. D-Xylulose 5-phosphate <=> D-Ribulose 5-phosphate. D-Ribulose 5-phosphate <=> D-Xylulose 5-phosphate (R01529, EC 5.1.3.1). Catalysed by ribulose-phosphate 3-epimerase: BOQ57_16330.
5. D-Ribulose 5-phosphate <=> D-Ribose 5-phosphate. D-Ribose 5-phosphate <=> D-Ribulose 5-phosphate (R01056, EC 5.3.1.6). Catalysed by ribose 5-phosphate isomerase A: BOQ57_14025.

Coenzyme A biosynthesis, pantothenate => CoA (module M00120, complete in this genome)
1. Pantothenate <=> D-4'-Phosphopantothenate. ATP + Pantothenate <=> ADP + D-4'-Phosphopantothenate (R03018, EC 2.7.1.33). Catalysed by type I pantothenate kinase: BOQ57_21050.
2. D-4'-Phosphopantothenate <=> (R)-4'-Phosphopantothenoyl-L-cysteine. CTP + D-4'-Phosphopantothenate + L-Cysteine <=> CMP + Diphosphate + (R)-4'-Phosphopantothenoyl-L-cysteine (R04231, EC 6.3.2.5). Catalysed by phosphopantothenoylcysteine decarboxylase / phosphopantothenate---cysteine ligase: BOQ57_00665.
3. (R)-4'-Phosphopantothenoyl-L-cysteine <=> Pantetheine 4'-phosphate. (R)-4'-Phosphopantothenoyl-L-cysteine <=> Pantetheine 4'-phosphate + CO2 (R03269, EC 4.1.1.36). Catalysed by phosphopantothenoylcysteine decarboxylase / phosphopantothenate---cysteine ligase: BOQ57_00665.
4. Pantetheine 4'-phosphate <=> Dephospho-CoA. ATP + Pantetheine 4'-phosphate <=> Diphosphate + Dephospho-CoA (R03035, EC 2.7.7.3). Catalysed by pantetheine-phosphate adenylyltransferase: BOQ57_00700.
5. Dephospho-CoA <=> CoA. ATP + Dephospho-CoA <=> ADP + CoA (R00130, EC 2.7.1.24). Catalysed by dephospho-CoA kinase: BOQ57_20210.

Biotin biosynthesis, pimeloyl-ACP/CoA => biotin (module M00123, complete in this genome)
1. Pimeloyl-[acyl-carrier protein] <=> 8-Amino-7-oxononanoate. Pimeloyl-[acyl-carrier protein] + L-Alanine <=> 8-Amino-7-oxononanoate + Acyl-carrier protein + CO2 (R10124, EC 2.3.1.47). Catalysed by 8-amino-7-oxononanoate synthase: BOQ57_07200.
2. New starting compound: Pimeloyl-CoA <=> 8-Amino-7-oxononanoate. Pimeloyl-CoA + L-Alanine <=> 8-Amino-7-oxononanoate + CoA + CO2 (R03210, EC 2.3.1.47). Catalysed by 8-amino-7-oxononanoate synthase: BOQ57_07200.
3. 8-Amino-7-oxononanoate <=> 7,8-Diaminononanoate. S-Adenosyl-L-methionine + 8-Amino-7-oxononanoate <=> S-Adenosyl-4-methylthio-2-oxobutanoate + 7,8-Diaminononanoate (R03231, EC 2.6.1.62). Catalysed by adenosylmethionine---8-amino-7-oxononanoate aminotransferase: BOQ57_07190.
4. 7,8-Diaminononanoate <=> Dethiobiotin. ATP + 7,8-Diaminononanoate + CO2 <=> ADP + Orthophosphate + Dethiobiotin (R03182, EC 6.3.3.3). Catalysed by dethiobiotin synthetase: BOQ57_07210.
